Pyruvate metabolism in an organism or community that the file does not name
Subsystem of SRR9220652.asm1 (Gibbons-Lab/2021_microbiome_course_data), a genome-scale metabolic model of an organism or community that the file does not name. It holds 22 reactions and 28 genes.
The model file names no subsystems; reactions are grouped by the subsystem or pathway that their identifiers have in BiGG, VMH, KEGG or MetaCyc, so a group may be only a fragment of its pathway.

reaction | equation | compartment | EC | gene rule | PMID
AADb | Acetate + ATP <-> Acetyl-adenylate + Diphosphate | cytosol | - | k141_162_5 | -
AADa | Acetyl-adenylate + Coenzyme A <-> Acetyl-CoA + AMP | cytosol | - | k141_162_5 | -
ACALD: Acetaldehyde dehydrogenase (acetylating) | Acetaldehyde + Coenzyme A + Nicotinamide adenine dinucleotide <-> Acetyl-CoA + H+ + Nicotinamide adenine dinucleotide - reduced | cytosol | 1.2.1.10 | k141_5_11 | -
PTAr: Phosphotransacetylase | Acetyl-CoA + Phosphate <-> Acetyl phosphate + Coenzyme A | cytosol | 2.3.1.8 | k141_92_7 | -
ACKr: Acetate kinase | Acetate + ATP <-> Acetyl phosphate + ADP | cytosol | 2.7.2.1, 2.7.2.15 | k141_171_19 | -
ACLS_d: 2-alpha-Hydroxyethylthiamine diphosphate lipoamide | Hydroxy ethyl Thiamin diphosphate + Lipoamide <-> S-Acetyldihydrolipoamide + Thiamine diphosphate | cytosol | - | k141_40_55 or (k141_40_55 and k141_40_56) | -
ACS: Acetyl-CoA synthetase | Acetate + ATP + Coenzyme A -> Acetyl-CoA + AMP + Diphosphate | cytosol | 6.2.1.1 | k141_162_5 | -
ALR3: Aldose reductase (acetol) | Acetol cytosol + H+ + Nicotinamide adenine dinucleotide phosphate - reduced -> (S)-Propane-1,2-diol + Nicotinamide adenine dinucleotide phosphate | cytosol | - | k141_53_25 or k141_5_11 or k141_61_117 | -
L_LACD: L LACD | 2 Ferricytochrome c C42H52FeN8O6S2 + L-Lactate -> 2 Ferrocytochrome c C42H53FeN8O6S2 + Pyruvate | cytosol | - | k141_176_56 | -
D3AIBT | D-3-Amino-isobutanoate + Pyruvate <-> 2-Methyl-3-oxopropanoate + L-Alanine | cytosol | - | - | -
LDH_D: D-lactate dehydrogenase | D-Lactate + Nicotinamide adenine dinucleotide <-> H+ + Nicotinamide adenine dinucleotide - reduced + Pyruvate | cytosol | 1.1.1.28 | k141_47_8 | -
PFL: Pyruvate formate lyase | Coenzyme A + Pyruvate -> Acetyl-CoA + Formate | cytosol | 2.3.1.54 | k141_61_36 or k141_61_37 or (k141_61_36 and k141_61_37) | -
PFOR: Pyruvate flavodoxin oxidoreductase | Coenzyme A + Flavodoxin (oxidized) - obsolete + H+ + Pyruvate -> Acetyl-CoA + CO2 + Flavodoxin (reduced) - obsolete | cytosol | 1.2.7.-, 1.2.7.1 | k141_55_27 | -
PYROX_1: Pyruvate oxidase | H+ + O2 + Phosphate + Pyruvate -> Acetyl phosphate + CO2 + Hydrogen peroxide | cytosol | - | k141_148_5 | -
LacR: Lactate racemase | L-Lactate <-> D-Lactate | cytosol | 5.1.2.1 | k141_66_13 | -
NAabcO: Sodium transport out via ABC system | ATP [cytosol] + H2O [cytosol] + Sodium [cytosol] -> ADP [cytosol] + H+ [cytosol] + Sodium [extracellular space] + Phosphate [cytosol] | several | 3.6.3.15, 3.6.3.7 | k141_6_11 or (k141_89_34 and k141_89_35 and k141_89_36 and k141_89_37 and k141_89_40) | -
OAADC: Oxaloacetate decarboxylase | H+ + Oxaloacetate -> CO2 + Pyruvate | cytosol | 1.1.1.38, 1.1.1.40, 4.1.1.3 | k141_53_26 and k141_53_33 | -
OAADCS: Oxaloacetate decarboxylase sodium pump | H+ [cytosol] + 2 Sodium [cytosol] + Oxaloacetate [cytosol] -> CO2 [cytosol] + 2 Sodium [periplasm] + Pyruvate [cytosol] | several | - | k141_53_26 and k141_53_33 | -
ALCD2ir: Alcohol dehydrogenase  reverse rxn  acetaldehyde   ethanol | Acetaldehyde + H+ + Nicotinamide adenine dinucleotide - reduced <-> Ethanol + Nicotinamide adenine dinucleotide | cytosol | 1.1.1.1, 1.1.1.71 | k141_110_4 or k141_31_18 or k141_92_24 | -
ALCD2x: Alcohol dehydrogenase (ethanol) | Ethanol + Nicotinamide adenine dinucleotide <-> Acetaldehyde + H+ + Nicotinamide adenine dinucleotide - reduced | cytosol | 1.1.1.1, 1.1.1.71 | k141_5_11 | -
MLG | Reduced glutathione + H+ + Methylglyoxal -> S-lactoyl-glutathione | cytosol | - | k141_89_32 | -
SLGH | H2O + S-lactoyl-glutathione -> Reduced glutathione + 2 H+ + D-Lactate | cytosol | - | k141_40_24 | -

Genes: k141_162_5, k141_5_11, k141_171_19, k141_40_55, k141_40_56, k141_110_4, k141_31_18, k141_92_24, k141_53_25, k141_61_117, k141_47_8, k141_176_56, k141_66_13, k141_89_32, k141_6_11, k141_89_34, k141_89_35, k141_89_36, k141_89_37, k141_89_40, k141_53_26, k141_53_33, k141_61_36, k141_61_37, k141_55_27, k141_92_7, k141_148_5, k141_40_24